SRR9275225.asm1 (Gibbons-Lab/2021_microbiome_course_data): Membrane Lipid Metabolism
Organism: an organism or community that the file does not name
34 reactions and 4 genes.
The model file names no subsystems; reactions are grouped by the subsystem or pathway that their identifiers have in BiGG, VMH, KEGG or MetaCyc, so a group may be only a fragment of its pathway.

1. Acetyl-CoA C-acyltransferase (hexanoyl-CoA) (r) (ACACT3r), EC 2.3.1.9
   Acetyl-CoA + Hexanoyl-CoA (n-C6:0CoA) ⇌ 3-Oxooctanoyl-CoA + CoA  (cytosol)
   MetaNetX MNXR95197

2. 3-hydroxyacyl-CoA dehydrogenase (3-oxooctanoyl-CoA) (HACD3), EC 1.1.1.211, 1.1.1.35
   3-Oxooctanoyl-CoA + H+ + NADH ⇌ (S)-3-Hydroxyoctanoyl-CoA + NAD+  (cytosol)
   Genes: k141_32_62
   Rhea 31195, 31196; KEGG R04745; MetaNetX MNXR100544

3. 3-hydroxyacyl-CoA dehydratase (3-hydroxyoctanoyl-CoA) (ECOAH3), EC 4.2.1.17, 4.2.1.74
   (S)-3-Hydroxyoctanoyl-CoA ⇌ H2O + Trans-Oct-2-enoyl-CoA  (cytosol)
   Genes: k141_32_62
   Rhea 31199, 31200; KEGG R04746; MetaNetX MNXR97888

4. Acyl-CoA dehydrogenase (octanoyl-CoA) (ACOAD3f), EC 1.3.3.6, 1.3.8.7, 1.3.8.8, 1.3.99.-, 1.3.99.3
   FAD + Octanoyl-CoA (n-C8:0CoA) ⇌ FADH2 + Trans-Oct-2-enoyl-CoA  (cytosol)
   Rhea 30943, 30944; KEGG R03777; MetaNetX MNXR95304

5. 3-hydroxyacyl-CoA dehydrogenase (3-oxooctanoyl-CoA) (HACD3i), EC 1.1.1.211, 1.1.1.35
   (S)-3-Hydroxyoctanoyl-CoA + NAD+ → 3-Oxooctanoyl-CoA + H+ + NADH  (cytosol)
   Genes: k141_32_62
   Rhea 31195, 31196; KEGG R04745; MetaNetX MNXR100544

6. Acetyl-CoA carboxylase (ACCOAC), EC 6.4.1.2
   Acetyl-CoA + ATP + Bicarbonate → ADP + H+ + Malonyl CoA + Phosphate  (cytosol)
   Genes: k141_24_205 or k141_24_206 or (k141_24_205 and k141_24_206)
   Rhea 11308, 11309; KEGG R00742; MetaNetX MNXR95219

7. Malonyl-CoA-ACP transacylase (MCOATA), EC 2.3.1.-, 2.3.1.0, 2.3.1.39, 2.3.1.85, 2.3.1.86
   Acyl carrier protein + Malonyl CoA ⇌ CoA + Malonyl-[acyl-carrier protein]  (cytosol)
   Genes: k141_24_204
   KEGG R01626; MetaNetX MNXR101421

8. Acyl-CoA dehydrogenase (decanoyl-CoA) (ACOAD4f), EC 1.3.99.3
   Decanoyl-CoA (n-C10:0CoA) + FAD ⇌ Trans-Dec-2-enoyl-CoA + FADH2  (cytosol)
   MetaNetX MNXR95298

9. 3-hydroxyacyl-CoA dehydratase (3-hydroxydecanoyl-CoA) (ECOAH4), EC 4.2.1.17, 4.2.1.74
   (S)-3-Hydroxydecanoyl-CoA ⇌ Trans-Dec-2-enoyl-CoA + H2O  (cytosol)
   Genes: k141_32_62
   Rhea 31191, 31192; KEGG R04744; MetaNetX MNXR97889

10. 3-cis-2-trans-enoyl-CoA isomerase (CTECOAI6), EC 5.3.3.8
   Tetradecenoyl-CoA (n-C14:1CoA) ⇌ Trans-Tetradec-2-enoyl-CoA  (cytosol)
   Genes: k141_32_62
   MetaNetX MNXR96940

11. 3-hydroxyacyl-CoA dehydratase (3-hydroxytetradecanoyl-CoA) (ECOAH6), EC 4.2.1.17, 4.2.1.74
   (S)-3-Hydroxytetradecanoyl-CoA ⇌ H2O + Trans-Tetradec-2-enoyl-CoA  (cytosol)
   Genes: k141_32_62
   Rhea 31171, 31172; KEGG R04740; MetaNetX MNXR97891

12. 3-cis-2-trans-enoyl-CoA isomerase (CTECOAI7), EC 5.3.3.8
   Hexadecenoyl-CoA (n-C16:1CoA) ⇌ Trans-Hexadec-2-enoyl-CoA  (cytosol)
   Genes: k141_32_62
   MetaNetX MNXR96941

13. 3-hydroxyacyl-CoA dehydratase (3-hydroxyhexadecanoyl-CoA) (ECOAH7), EC 4.2.1.17, 4.2.1.74
   (S)-3-Hydroxyhexadecanoyl-CoA ⇌ H2O + Trans-Hexadec-2-enoyl-CoA  (cytosol)
   Genes: k141_32_62
   Rhea 31163, 31164; KEGG R04738; MetaNetX MNXR97892

14. 3-cis-2-trans-enoyl-CoA isomerase (CTECOAI8), EC 5.3.3.8
   Octadecenoyl-CoA (n-C18:1CoA) ⇌ Trans-Octadec-2-enoyl-CoA  (cytosol)
   Genes: k141_32_62
   MetaNetX MNXR96942

15. 3-hydroxyacyl-CoA dehydratase (3-hydroxyoctadecanoyl-CoA) (ECOAH8), EC 4.2.1.134, 4.2.1.17
   (S)-3-Hydroxyoctadecanoyl-CoA ⇌ H2O + Trans-Octadec-2-enoyl-CoA  (cytosol)
   Genes: k141_32_62
   MetaNetX MNXR97893

16. 3-hydroxyacyl-CoA dehydrogenase (3-hydroxyacyl-CoA dehydrogenase (3-oxovaleryl-CoA)) (HVCD)
   3-Ocopentanoyl-CoA + H+ + NADH ⇌ 3-Hydroxypentoyl-CoA + NAD+  (cytosol)
   Genes: k141_32_62
   MetaNetX MNXR100745

17. 3-hydroxyacyl-CoA dehydratase (3-hydroxypentanoyl-CoA) (VECOAH)
   3-Hydroxypentoyl-CoA ⇌ H2O + Pent-2-enoyl-CoA  (cytosol)
   Genes: k141_32_62
   MetaNetX MNXR105198

18. 3-hydroxyacyl-CoA dehydratase (3-hydroxybutanoyl-CoA) (ECOAH1), EC 4.2.1.150, 4.2.1.17, 4.2.1.55
   (S)-3-Hydroxybutanoyl-CoA ⇌ Crotonoyl-CoA + H2O  (cytosol)
   Genes: k141_32_62
   Rhea 26558, 26559; KEGG R03026; MetaNetX MNXR97883

19. 3-hydroxyacyl-CoA dehydratase (3-hydroxyhexanoyl-CoA) (ECOAH2), EC 4.2.1.17, 4.2.1.74
   (S)-3-Hydroxyhexanoyl-CoA ⇌ H2O + Trans-Hex-2-enoyl-CoA  (cytosol)
   Genes: k141_32_62
   Rhea 30547, 30548; KEGG R04749; MetaNetX MNXR97886

20. 3-hydroxyacyl-CoA dehydratase (3-hydroxydodecanoyl-CoA) (ECOAH5), EC 4.2.1.17, 4.2.1.74
   (S)-3-Hydroxydodecanoyl-CoA ⇌ Trans-Dodec-2-enoyl-CoA + H2O  (cytosol)
   Genes: k141_32_62
   Rhea 31075, 31076; KEGG R04170; MetaNetX MNXR97890

21. 3-hydroxyacyl-CoA dehydrogenase (acetoacetyl-CoA) (HACD1), EC 1.1.1.35
   Acetoacetyl-CoA + H+ + NADH ⇌ (S)-3-Hydroxybutanoyl-CoA + NAD+  (cytosol)
   Genes: k141_32_62
   Rhea 30799, 30800; KEGG R01975; MetaNetX MNXR100541

22. 3-hydroxyacyl-CoA dehydrogenase (acetoacetyl-CoA) (HACD1i), EC 1.1.1.35
   (S)-3-Hydroxybutanoyl-CoA + NAD+ → Acetoacetyl-CoA + H+ + NADH  (cytosol)
   Genes: k141_32_62
   Rhea 30799, 30800; KEGG R01975; MetaNetX MNXR100541

23. 3-hydroxyacyl-CoA dehydrogenase (3-oxohexanoyl-CoA) (HACD2), EC 1.1.1.211, 1.1.1.35
   3-Oxohexanoyl-CoA + H+ + NADH ⇌ (S)-3-Hydroxyhexanoyl-CoA + NAD+  (cytosol)
   Genes: k141_32_62
   Rhea 31143, 31144; KEGG R04748; MetaNetX MNXR100543

24. 3-hydroxyacyl-CoA dehydrogenase (3-oxohexanoyl-CoA) (HACD2i), EC 1.1.1.211, 1.1.1.35
   (S)-3-Hydroxyhexanoyl-CoA + NAD+ → 3-Oxohexanoyl-CoA + H+ + NADH  (cytosol)
   Genes: k141_32_62
   Rhea 31143, 31144; KEGG R04748; MetaNetX MNXR100543

25. 3-hydroxyacyl-CoA dehydrogenase (3-oxodecanoyl-CoA) (HACD4), EC 1.1.1.211, 1.1.1.35
   3-Oxodecanoyl-CoA + H+ + NADH ⇌ (S)-3-Hydroxydecanoyl-CoA + NAD+  (cytosol)
   Genes: k141_32_62
   Rhea 31187, 31188; KEGG R04743; MetaNetX MNXR100545

26. 3-hydroxyacyl-CoA dehydrogenase (3-oxodecanoyl-CoA) (HACD4i), EC 1.1.1.211, 1.1.1.35
   (S)-3-Hydroxydecanoyl-CoA + NAD+ → 3-Oxodecanoyl-CoA + H+ + NADH  (cytosol)
   Genes: k141_32_62
   Rhea 31187, 31188; KEGG R04743; MetaNetX MNXR100545

27. 3-hydroxyacyl-CoA dehydrogenase (3-oxododecanoyl-CoA) (HACD5), EC 1.1.1.211, 1.1.1.35
   3-Oxododecanoyl-CoA + H+ + NADH ⇌ (S)-3-Hydroxydodecanoyl-CoA + NAD+  (cytosol)
   Genes: k141_32_62
   Rhea 31179, 31180; KEGG R04741; MetaNetX MNXR100546

28. 3-hydroxyacyl-CoA dehydrogenase (3-oxododecanoyl-CoA) (HACD5i), EC 1.1.1.211, 1.1.1.35
   (S)-3-Hydroxydodecanoyl-CoA + NAD+ → 3-Oxododecanoyl-CoA + H+ + NADH  (cytosol)
   Genes: k141_32_62
   Rhea 31179, 31180; KEGG R04741; MetaNetX MNXR100546

29. 3-hydroxyacyl-CoA dehydrogenase (3-oxotetradecanoyl-CoA) (HACD6), EC 1.1.1.211, 1.1.1.35
   3-Oxotetradecanoyl-CoA + H+ + NADH ⇌ (S)-3-Hydroxytetradecanoyl-CoA + NAD+  (cytosol)
   Genes: k141_32_62
   Rhea 31167, 31168; KEGG R04739; MetaNetX MNXR100547

30. 3-hydroxyacyl-CoA dehydrogenase (3-oxotetradecanoyl-CoA) (HACD6i), EC 1.1.1.211, 1.1.1.35
   (S)-3-Hydroxytetradecanoyl-CoA + NAD+ → 3-Oxotetradecanoyl-CoA + H+ + NADH  (cytosol)
   Genes: k141_32_62
   Rhea 31167, 31168; KEGG R04739; MetaNetX MNXR100547

31. 3-hydroxyacyl-CoA dehydrogenase (3-oxohexadecanoyl-CoA) (HACD7), EC 1.1.1.211, 1.1.1.35
   3-Oxohexadecanoyl-CoA + H+ + NADH ⇌ (S)-3-Hydroxyhexadecanoyl-CoA + NAD+  (cytosol)
   Genes: k141_32_62
   Rhea 31159, 31160; KEGG R04737; MetaNetX MNXR100548

32. 3-hydroxyacyl-CoA dehydrogenase (3-oxohexadecanoyl-CoA) (HACD7i), EC 1.1.1.211, 1.1.1.35
   (S)-3-Hydroxyhexadecanoyl-CoA + NAD+ → 3-Oxohexadecanoyl-CoA + H+ + NADH  (cytosol)
   Genes: k141_32_62
   Rhea 31159, 31160; KEGG R04737; MetaNetX MNXR100548

33. 3-hydroxyacyl-CoA dehydrogenase (3-oxooctadecanoyl-CoA), peroxisomal (HACD8), EC 1.1.1.35
   3-Oxooctadecanoyl-CoA + H+ + NADH ⇌ (S)-3-Hydroxyoctadecanoyl-CoA + NAD+  (cytosol)
   Genes: k141_32_62
   MetaNetX MNXR100549

34. 3-hydroxyacyl-CoA dehydrogenase (3-oxooctadecanoyl-CoA) (HACD8i), EC 1.1.1.35
   (S)-3-Hydroxyoctadecanoyl-CoA + NAD+ → 3-Oxooctadecanoyl-CoA + H+ + NADH  (cytosol)
   Genes: k141_32_62
   MetaNetX MNXR100549